NAD metabolism in [Ruminococcus] torques ATCC 27756
Subsystem of Ruminococcus torques ATCC 27756 (Venkateshwaran-32/microbiome_butyrate_production_research-), a genome-scale metabolic model of [Ruminococcus] torques ATCC 27756. It holds 13 reactions and 8 genes.

reaction | equation | compartment | EC | gene rule | PMID
L-aspartate oxidase | L-aspartate(1-) + NAD+ -> 2 H+ + Iminoaspartate + NADH | cytoplasm | 1.4.3.16 | - | -
quinolinate synthase | Dihydroxyacetone phosphate + Iminoaspartate -> 2 H2O + phosphate + quinolinate(2-) | cytoplasm | 4.1.99.- | 411460.6.peg.998 | -
Nicotinate-Nucleotide Diphosphorylase (Carboxylating) | 2 H+ + 5-Phospho-alpha-D-ribose 1-diphosphate + quinolinate(2-) -> CO2 + Nicotinate D-ribonucleotide + Diphosphate | cytoplasm | 2.4.2.19 | 411460.6.peg.999 | -
Nicotinate-Nucleotide Adenylyltransferase | ATP + H+ + Nicotinate D-ribonucleotide -> Deamino-NAD+ + Diphosphate | cytoplasm | 2.7.7.1, 2.7.7.18 | 411460.6.peg.184 | -
NAD synthase (nh3) | ATP + Deamino-NAD+ + Ammonium -> AMP + H+ + NAD+ + Diphosphate | cytoplasm | 6.3.1.5, 6.3.5.1 | 411460.6.peg.1539 | -
NAD Synthase (Glutamine-Hydrolysing) | ATP + Deamino-NAD+ + L-glutamine + H2O -> AMP + L-glutamate(1-) + H+ + NAD+ + Diphosphate | cytoplasm | 6.3.5.1 | 411460.6.peg.1539 | -
Nicotinate-nucleotide dimethylbenzimidazole phosphoribosyltransferase | 5,6-Dimethylbenzimidazole + Nicotinate D-ribonucleotide -> N1-(5-Phospho-alpha-D-ribosyl)-5,6-dimethylbenzimidazole + H+ + Nicotinate | cytoplasm | 2.4.2.21 | 411460.6.peg.541 | -
NAPRTase | H+ + Nicotinate + 5-Phospho-alpha-D-ribose 1-diphosphate -> Nicotinate D-ribonucleotide + Diphosphate | cytoplasm | 2.4.2.11 | 411460.6.peg.2146 | -
nucleotide phosphatase | H+ + Nicotinate + alpha-D-Ribose 1-phosphate <-> Nicotinate D-ribonucleoside + phosphate | cytoplasm | 2.4.2.1 | 411460.6.peg.1141 | -
L-aspartate oxidase | L-aspartate(1-) + FMN -> Reduced FMN + H+ + Iminoaspartate | cytoplasm | 1.4.3.16 | 411460.6.peg.999 | -
NAD Kinase | ATP + NAD+ -> ADP + H+ + NADP+ | cytoplasm | 2.7.1.23 | 411460.6.peg.31 | -
NAD kinase (dTTP) | dTTP + NAD+ -> dTDP + H+ + NADP+ | cytoplasm | 2.7.1.23 | 411460.6.peg.31 | -
Purine-Nucleoside Phosphorylase | phosphate + N-Ribosylnicotinamide <-> H+ + Nicotinamide + alpha-D-Ribose 1-phosphate | cytoplasm | 2.4.2.-, 2.4.2.1 | 411460.6.peg.1141 | -